Cardiolipin Biosynthesis CL(18:2(9Z,12Z)/22:5(4Z,7Z,10Z,13Z,16Z)/20:5(5Z,8Z,11Z,14Z,17Z)/18:2(9Z,12Z)) (SMP0296730)

Organism: Mus musculus
Category: Metabolite Pathway / Metabolic

Reactions among these elements
1. Dihydroxyacetone phosphate + NADH => Glycerol 3-phosphate + NAD; catalysed by Glycerol-3-phosphate dehydrogenase [NAD(+)], cytoplasmic (Gpd1)
2. Linoleoyl-CoA + Glycerol 3-phosphate => Coenzyme A + LysoPA(18:2(9Z,12Z)/0:0); catalysed by Glycerol-3-phosphate acyltransferase (Gpam), glycerol-3-phosphate acyltransferase
3. LysoPA(18:2(9Z,12Z)/0:0) + Osbondoyl-CoA => PA(18:2(9Z,12Z)/22:5(4Z,7Z,10Z,13Z,16Z)) + Coenzyme A; catalysed by 1-Acyl-sn-glycerol-3-phosphate acyltransferase epsilon (Agpat5)
4. Cytidine triphosphate + PA(18:2(9Z,12Z)/22:5(4Z,7Z,10Z,13Z,16Z)) => Pyrophosphate + CDP-DG(18:2(9Z,12Z)/22:5(4Z,7Z,10Z,13Z,16Z)); catalysed by Phosphatidate cytidylyltransferase 2 (Cds2)
5. CDP-DG(18:2(9Z,12Z)/22:5(4Z,7Z,10Z,13Z,16Z)) + Glycerol 3-phosphate => PGP(18:2(9Z,12Z)/22:5(4Z,7Z,10Z,13Z,16Z)) + Cytidine monophosphate; catalysed by CDP-diacylglycerol--glycerol-3-phosphate 3-phosphatidyltransferase, mitochondrial (Pgs1)

Proteins
Glycerol-3-phosphate dehydrogenase [NAD(+)], cytoplasmic (Gpd1, P13707); Glycerol-3-phosphate dehydrogenase [NAD(+)], cytoplasmic (Gpd1, Q5DTS5); 1-Acyl-sn-glycerol-3-phosphate acyltransferase epsilon (Agpat5, Q9D1E8); 1-acyl-sn-glycerol-3-phosphate acyltransferase epsilon (Agpat5, Q8CGN6); Phosphatidate cytidylyltransferase 2 (Cds2, Q99L43); Phosphatidate cytidylyltransferase 2 (Cds2, Q6NSU1); CDP-diacylglycerol--glycerol-3-phosphate 3-phosphatidyltransferase, mitochondrial (Pgs1, Q8BHF7); CDP-diacylglycerol--glycerol-3-phosphate 3-phosphatidyltransferase, mitochondrial (Pgs1, Q8R4R7); Phosphatidylglycerophosphatase and protein-tyrosine phosphatase 1 (Ptpmt1, Q66GT5); Phosphatidylglycerophosphatase and protein-tyrosine phosphatase 1 (Ptpmt1, Q9D622); Glycerol-3-phosphate acyltransferase; Cardiolipin synthase

Genes in the diagram
Gpam, Crls1

Metabolites
CDP-DG(18:2(9Z,12Z)/22:5(4Z,7Z,10Z,13Z,16Z)); Coenzyme A; Cytidine monophosphate; Cytidine triphosphate; Dihydroxyacetone phosphate; Glycerol 3-phosphate; Hydrogen Ion; Linoleoyl-CoA; LysoPA(18:2(9Z,12Z)/0:0); NAD; NADH; Osbondoyl-CoA; PA(18:2(9Z,12Z)/22:5(4Z,7Z,10Z,13Z,16Z)); PG(16:0/16:0); PGP(18:2(9Z,12Z)/22:5(4Z,7Z,10Z,13Z,16Z)); Phosphate; Pyrophosphate; Water

Summary
Cardiolipin (CL) is an important component of the inner mitochondrial membrane where it constitutes about 20% of the total lipid composition. It is essential for the optimal function of numerous enzymes that are involved in mitochondrial energy metabolism (Wikipedia). Cardiolipin biosynthesis occurs mainly in the mitochondria, but there also exists an alternative synthesis route for CDP-diacylglycerol that takes place in the endoplasmic reticulum. This second route may supplement this pathway. All membrane-localized enzymes are coloured dark green in the image. First, dihydroxyacetone phosphate (or glycerone phosphate) from glycolysis is used by the cytosolic enzyme glycerol-3-phosphate dehydrogenase [NAD(+)] to synthesize sn-glycerol 3-phosphate. Second, the mitochondrial outer membrane enzyme glycerol-3-phosphate acyltransferase esterifies an acyl-group to the sn-1 position of sn-glycerol 3-phosphate to form 1-acyl-sn-glycerol 3-phosphate (lysophosphatidic acid or LPA). Third, the enzyme 1-acyl-sn-glycerol-3-phosphate acyltransferase converts LPA into phosphatidic acid (PA or 1,2-diacyl-sn-glycerol 3-phosphate) by esterifying an acyl-group to the sn-2 position of the glycerol backbone. PA is then transferred to the inner mitochondrial membrane to continue cardiolipin synthesis. Fourth, magnesium-dependent phosphatidate cytidylyltransferase catalyzes the conversion of PA into CDP-diacylglycerol. Fifth, CDP-diacylglycerol--glycerol-3-phosphate 3-phosphatidyltransferase synthesizes phosphatidylglycerophosphate (PGP). Sixth, phosphatidylglycerophosphatase and protein-tyrosine phosphatase dephosphorylates PGP to form phosphatidylglycerol (PG). Last, cardiolipin synthase catalyzes the synthesis of cardiolipin by transferring a phosphatidyl group from a second CDP-diacylglycerol to PG. It requires a divalent metal cation cofactor.

References
PMID 3027100, PMID 3755721, PMID 3015943, PMID 1721057, PMID 16682971, PMID 16141072